One subsystem of GCA_000020225.1 (dienerlab/2026_strain_course), a genome-scale metabolic model of an organism or community that the file does not name: 5 reactions and 1 gene.

reaction | equation | compartment | EC | gene rule | PMID
GTP 7,8-8,9-dihydrolase | H2O + GTP → 2 H+ + Formate + 7,8-Dihydroneopterin 3'-triphosphate | cytosol | 3.5.4.16 | CP001071_1_95 | -
formamidopyrimidine nucleoside triphosphate amidohydrolase | H2O + Formamidopyrimidine nucleoside triphosphate ⇌ H+ + Formate + 2,5-Diaminopyrimidine nucleoside triphosphate | cytosol | 3.5.4.16 | CP001071_1_95 | -
2,5-Diaminopyrimidine nucleoside triphosphate mutase | 2,5-Diaminopyrimidine nucleoside triphosphate ⇌ 2,5-Diamino-6-(5'-triphosphoryl-3',4'-trihydroxy-2'-oxopentyl)- amino-4-oxopyrimidine | cytosol | 3.5.4.16 | CP001071_1_95 | -
2-Amino-4-hydroxy-6-(erythro-1,2,3-trihydroxypropyl) dihydropteridine triphosphate hydrolase | 2,5-Diamino-6-(5'-triphosphoryl-3',4'-trihydroxy-2'-oxopentyl)- amino-4-oxopyrimidine → H2O + 7,8-Dihydroneopterin 3'-triphosphate | cytosol | 3.5.4.16 | CP001071_1_95 | -
GTP 8,9-hydrolase | H2O + GTP → H+ + Formamidopyrimidine nucleoside triphosphate | cytosol | 3.5.4.16 | CP001071_1_95 | -

Subsystem: preQ0 biosynthesis